One subsystem of iJDZ836_nc12v7 (ModelSEED/ModelSEEDDatabase), a genome-scale metabolic model of Neurospora crassa OR74A: 3 reactions and 7 genes.

- oleate + ATP + CoA => oleoyl-CoA + AMP + diphosphate in the cytosol. RXN-9644 (EC 6.2.1.3), encoded by NCU04380 or NCU01654 or NCU03929 or NCU06063.
- oleoyl-CoA + NADH + oxygen + H+ => linoleoyl-CoA + NAD+ + 2 H2O in the cytosol. RXN-9601 (EC 1.14.19.6), encoded by ods or NCU09497.
- linoleoyl-CoA + H2O => linoleate + CoA + H+ in the cytosol. LINOLEOYL-RXN (EC 3.1.2.-), encoded by NCU00580.

Genes: NCU04380, NCU01654, NCU03929, NCU06063, ods, NCU09497, NCU00580

Subsystem: PWY2T-2575